One subsystem of iS_1188 (pascalaldo/bigg_models_data), a genome-scale metabolic model of an organism or community that the file does not name: 22 reactions and 33 genes.

1. enolase, EC 4.2.1.11
   D-Glycerate 2-phosphate <=> H2O + Phosphoenolpyruvate  (cytosol)
   Genes: S2988

2. pyruvate kinase, EC 2.7.1.40
   Phosphoenolpyruvate + H+ + ADP => ATP + Pyruvate  (cytosol)
   Genes: S1930 or S1838

3. pyruvate dehydrogenase, EC 1.2.1, 1.2.1.51, 1.2.4.1
   Coenzyme A + Pyruvate + Nicotinamide adenine dinucleotide => Nicotinamide adenine dinucleotide - reduced + Acetyl-CoA + CO2  (cytosol)
   Genes: S0113 and S0114 and S0115

4. phosphoenolpyruvate synthase, EC 2.7.9.2
   H2O + Pyruvate + ATP => Phosphoenolpyruvate + 2 H+ + AMP + Phosphate  (cytosol)
   Genes: S1646

5. Glucose-1-phosphatase, EC 3.1.3.10
   D-Glucose 1-phosphate + H2O => Phosphate + D-Glucose  (periplasm)
   Genes: S1075

6. phosphoglycerate mutase, EC 5.4.2.1, 5.4.2.11, 5.4.2.12
   D-Glycerate 2-phosphate <=> 3-Phospho-D-glycerate  (cytosol)
   Genes: S4117 or S4698 or S0557

7. phosphoglycerate kinase, EC 2.7.2.3
   ATP + 3-Phospho-D-glycerate <=> ADP + 3-Phospho-D-glyceroyl phosphate  (cytosol)
   Genes: S3111

8. glyceraldehyde-3-phosphate dehydrogenase, EC 1.2.1.12, 1.2.1.59
   Glyceraldehyde 3-phosphate + Phosphate + Nicotinamide adenine dinucleotide <=> 3-Phospho-D-glyceroyl phosphate + H+ + Nicotinamide adenine dinucleotide - reduced  (cytosol)
   Genes: S1559

9. fructose 6-phosphate aldolase, EC 4.1.2
   D-Fructose 6-phosphate <=> Dihydroxyacetone + Glyceraldehyde 3-phosphate  (cytosol)
   Genes: S0818 or fsaB

10. fructose-bisphosphate aldolase, EC 4.1.2.13
   D-Fructose 1,6-bisphosphate <=> Dihydroxyacetone phosphate + Glyceraldehyde 3-phosphate  (cytosol)
   Genes: S2285 or S1565 or S3110

11. triose-phosphate isomerase, EC 5.3.1.1
   Dihydroxyacetone phosphate <=> Glyceraldehyde 3-phosphate  (cytosol)
   Genes: S3750

12. fructose-bisphosphatase, EC 3.1.3.11
   H2O + D-Fructose 1,6-bisphosphate => D-Fructose 6-phosphate + Phosphate  (cytosol)
   Genes: S3744 or S4520 or S3121

13. phosphofructokinase, EC 2.7.1.11
   D-Fructose 6-phosphate + ATP => ADP + H+ + D-Fructose 1,6-bisphosphate  (cytosol)
   Genes: S3753 or S1624

14. glucose-6-phosphate isomerase, EC 5.3.1.9
   D-Glucose 6-phosphate <=> D-Fructose 6-phosphate  (cytosol)
   Genes: S3551

15. glucose-6-phosphate phosphatase, EC 3.1.3.58, 3.1.3.9
   H2O + D-Glucose 6-phosphate => D-Glucose + Phosphate  (cytosol)
   Genes: S0815

16. hexokinase (D-glucose:ATP), EC 2.7.1.1, 2.7.1.2
   D-Glucose + ATP => ADP + H+ + D-Glucose 6-phosphate  (cytosol)
   Genes: S2593

17. 1,4-alpha-glucan branching enzyme (glycogen -> bglycogen), EC 2.4.1.18
   Glycogen => branching glycogen  (cytosol)
   Genes: S4308

18. glycogen phosphorylase, EC 2.4.1.1
   Phosphate + branching glycogen => D-Glucose 1-phosphate  (cytosol)
   Genes: S4325 or S4312

19. glucose-1-phosphate adenylyltransferase, EC 2.7.7.27
   H+ + D-Glucose 1-phosphate + ATP => Diphosphate + ADPglucose  (cytosol)
   Genes: S4310

20. glycogen synthase (ADPGlc), EC 2.4.1.21
   ADPglucose => ADP + H+ + Glycogen  (cytosol)
   Genes: S4311

21. glycogen phosphorylase
   Phosphate + Glycogen => D-Glucose 1-phosphate  (cytosol)
   Genes: S4312 or S4325

22. glycogen debranching enzyme (bglycogen -> glycogen), EC 2.4.1.18
   branching glycogen => Glycogen  (cytosol)
   Genes: S4309

Genes: S2988, S0818, fsaB, S2285, S1565, S3110, S3744, S4520, S3121, S1075, S0815, S1559, S4308, S4312, S4325, S4311, S4309, S4310, S2593, S0113, S0114, S0115, S3753, S1624, S3551, S3111, S4117, S4698, S0557, S1646, S1930, S1838, S3750

Subsystem: Glycolysis/Gluconeogenesis